SRR9219941.asm1 (Gibbons-Lab/2021_microbiome_course_data): Histidine metabolism
Organism: an organism or community that the file does not name
13 reactions and 14 genes.
The model file names no subsystems; reactions are grouped by the subsystem or pathway that their identifiers have in BiGG, VMH, KEGG or MetaCyc, so a group may be only a fragment of its pathway.

- ATP + Alpha-D-Ribose 5-phosphate <=> AMP + H+ + 5-Phospho-alpha-D-ribose 1-diphosphate in the cytosol. Phosphoribosylpyrophosphate synthetase (EC 2.7.6.1), encoded by k141_230_12 or k141_33_15.
- ATP + 5-Phospho-alpha-D-ribose 1-diphosphate => Diphosphate + 1-(5-Phosphoribosyl)-ATP in the cytosol. ATP phosphoribosyltransferase (EC 2.4.2.17), encoded by k141_174_12.
- H2O + 1-(5-Phosphoribosyl)-ATP => H+ + Diphosphate + 1-(5-Phosphoribosyl)-AMP in the cytosol. Phosphoribosyl-ATP pyrophosphatase (EC 3.6.1.31), encoded by k141_174_11 or k141_174_5 or k141_254_71.
- H2O + 1-(5-Phosphoribosyl)-AMP => 1-(5-Phosphoribosyl)-5-[(5-phosphoribosylamino)methylideneamino]imidazole-4-carboxamide in the cytosol. Phosphoribosyl-AMP cyclohydrolase (EC 3.5.4.19), encoded by k141_174_11 or k141_174_5.
- 1-(5-Phosphoribosyl)-5-[(5-phosphoribosylamino)methylideneamino]imidazole-4-carboxamide <=> 5-[(5-phospho-1-deoxyribulos-1-ylamino)methylideneamino]-1-(5-phosphoribosyl)imidazole-4-carboxamide in the cytosol. 1-(5-phosphoribosyl)-5-[(5-phosphoribosylamino)methylideneamino)imidazole-4-carboxamide isomerase (EC 5.3.1.16), encoded by k141_174_7.
- L-Glutamine + 5-[(5-phospho-1-deoxyribulos-1-ylamino)methylideneamino]-1-(5-phosphoribosyl)imidazole-4-carboxamide => 5-Amino-1-(5-Phospho-D-ribosyl)imidazole-4-carboxamide + D-erythro-1-(Imidazol-4-yl)glycerol 3-phosphate + L-Glutamate + H+ in the cytosol. Imidazole-glycerol-3-phosphate synthase (EC 2.4.2.-, 4.1.3.-), encoded by k141_174_6 or k141_174_8 or (k141_174_6 and k141_174_8).
- D-erythro-1-(Imidazol-4-yl)glycerol 3-phosphate => H2O + 3-(Imidazol-4-yl)-2-oxopropyl phosphate in the cytosol. Imidazoleglycerol-phosphate dehydratase (EC 4.2.1.19), encoded by k141_174_9.
- L-Glutamate + 3-(Imidazol-4-yl)-2-oxopropyl phosphate => 2-Oxoglutarate + L-Histidinol phosphate in the cytosol. Histidinol-phosphate transaminase (EC 2.6.1.9), encoded by k141_174_10 or k141_185_14 or k141_45_20.
- H2O + L-Histidinol phosphate => L-Histidinol + Phosphate in the cytosol. Histidinol-phosphatase (EC 3.1.3.15), encoded by k141_174_9 or k141_244_17.
- H2O + L-Histidinol + 2 Nicotinamide adenine dinucleotide => 3 H+ + L-Histidine + 2 Nicotinamide adenine dinucleotide - reduced in the cytosol. Histidinol dehydrogenase, cytosol (EC 1.1.1.23), encoded by k141_174_11.
- H2O + L-Histidinol + 2 Nicotinamide adenine dinucleotide => 3 H+ + L-Histidine + 2 Nicotinamide adenine dinucleotide - reduced in the cytosol. Histidinol dehydrogenase (EC 1.1.1.23), encoded by k141_174_11.
- L-Histidinol + Nicotinamide adenine dinucleotide <=> H+ + L-histidinal + Nicotinamide adenine dinucleotide - reduced in the cytosol. Histidinol dehydrogenase step (Histidinal forming), encoded by k141_174_11.
- H2O + L-histidinal + Nicotinamide adenine dinucleotide => 2 H+ + L-Histidine + Nicotinamide adenine dinucleotide - reduced in the cytosol. Histidinol dehydrogenase (histidine forming), encoded by k141_174_11.

Genes: k141_174_12, k141_174_11, k141_174_9, k141_244_17, k141_174_10, k141_185_14, k141_45_20, k141_174_6, k141_174_8, k141_174_5, k141_254_71, k141_174_7, k141_230_12, k141_33_15